2045440.0 (lanl/friendlyNets): ubiquinol-8 biosynthesis (eukaryotic)
Organism: Bifidobacterium felsineum
3 reactions.
The model file names no subsystems; reactions are grouped by the subsystem or pathway that their identifiers have in BiGG, VMH, KEGG or MetaCyc, so a group may be only a fragment of its pathway.

1. RXN-9277, EC 1.14.13.-
   NADPH + O2 + H+ + 3-Octaprenyl-4-hydroxybenzoate -> 3,4-dihydroxy-5-all-trans-octaprenylbenzoate + H2O + NADP  (cytosol)

2. 3-octaprenyl-4,5-dihydroxybenzoate methyltransferase, EC 2.1.1.114
   S-Adenosyl-L-methionine + 3,4-dihydroxy-5-all-trans-octaprenylbenzoate -> S-Adenosyl-homocysteine + H+ + 3-(3,7,11,15,19,23-octamethyltetracosa-2,6,10,14,18,22-hexaenyl) -4-hydroxy-5-methoxy-benzoic acid  (cytosol)

3. RXN-9283, EC 4.1.1.-
   3-(3,7,11,15,19,23-octamethyltetracosa-2,6,10,14,18,22-hexaenyl) -4-hydroxy-5-methoxy-benzoic acid + H+ -> CO2 + 2-Octaprenyl-6-methoxyphenol  (cytosol)